# Nicotinate and nicotinamide metabolism - Aquimarina sp. AD1
KEGG pathway aqa00760
Organism: Aquimarina sp. AD1 (Prokaryotes > Bacteria > Bacteroidota > Aquimarina)
Projected from a reference pathway through KEGG orthologs, so not all of it need apply to this organism.
Class: Metabolism > Metabolism of cofactors and vitamins

## NAD biosynthesis, aspartate => quinolinate => NAD (module M00115, partly present)
(1) L-Aspartate => Iminoaspartate. Reaction R00481 or R07410 or R07407. No gene is listed for this step.
(2) Iminoaspartate => Quinolinate. Reaction R04292. No gene is listed for this step.
(3) Quinolinate => Nicotinate D-ribonucleotide. Nicotinate D-ribonucleotide + Diphosphate + CO2 <=> Quinolinate + 5-Phospho-alpha-D-ribose 1-diphosphate (R03348, EC 2.4.2.19). Catalysed by nicotinate-nucleotide pyrophosphorylase (carboxylating): nadC (D1815_07120).
(4) Nicotinate D-ribonucleotide <=> Deamino-NAD+. ATP + Nicotinate D-ribonucleotide <=> Diphosphate + Deamino-NAD+ (R03005, EC 2.7.7.18). Catalysed by nicotinate-nucleotide adenylyltransferase: D1815_17295.
(5) Deamino-NAD+ => NAD+. ATP + Deamino-NAD+ + Ammonia <=> AMP + Diphosphate + NAD+ (R00189, EC 6.3.1.5). Catalysed by NAD+ synthase: nadE (D1815_20790).

## Further reactions
  Succinate semialdehyde => Succinate. Succinate semialdehyde + NAD+ + H2O <=> Succinate + NADH + H+ (R00713, EC 1.2.1.16). Catalysed by succinate-semialdehyde dehydrogenase / glutarate-semialdehyde dehydrogenase: D1815_15905.
  Succinate semialdehyde => Succinate. Succinate semialdehyde + NADP+ + H2O <=> Succinate + NADPH + H+ (R00714, EC 1.2.1.16, 1.2.1.79). Catalysed by succinate-semialdehyde dehydrogenase / glutarate-semialdehyde dehydrogenase: D1815_15905.
  Nicotinate D-ribonucleotide => Nicotinate D-ribonucleoside. Nicotinate D-ribonucleotide + H2O <=> Nicotinate D-ribonucleoside + Orthophosphate (R03346, EC 3.1.3.5). Catalysed by 5'-nucleotidase: D1815_01740; 5'/3'-nucleotidase: surE (D1815_18945).
  Nicotinate D-ribonucleoside <=> Nicotinate. Nicotinate D-ribonucleoside + Orthophosphate <=> Nicotinate + alpha-D-Ribose 1-phosphate + H+ (R02295, EC 2.4.2.1). Catalysed by purine-nucleoside phosphorylase: D1815_14325; purine-nucleoside phosphorylase: deoD (D1815_21520).
  Deamino-NAD+ => Nicotinate D-ribonucleotide. Deamino-NAD+ + H2O <=> AMP + Nicotinate D-ribonucleotide (R03004, EC 3.6.1.22). Catalysed by NAD+ diphosphatase: D1815_01970.
  NAD+ => Nicotinamide D-ribonucleotide. NAD+ + H2O <=> AMP + Nicotinamide D-ribonucleotide (R00103, EC 3.6.1.22). Catalysed by NAD+ diphosphatase: D1815_01970.
  Nicotinamide D-ribonucleotide <=> NAD+. ATP + Nicotinamide D-ribonucleotide <=> Diphosphate + NAD+ (R00137, EC 2.7.7.18). Catalysed by nicotinate-nucleotide adenylyltransferase: D1815_17295.
  NAD+ => NADP+. ATP + NAD+ <=> ADP + NADP+ (R00104, EC 2.7.1.23). Catalysed by NAD+ kinase: D1815_19635.
  NAD+ => Nicotinamide. NAD+ + Histone N6-acetyl-L-lysine + H2O <=> Nicotinamide + Histone-L-lysine + O-Acetyl-ADP-ribose + H+ (R10633, EC 2.3.1.286). Catalysed by NAD-dependent protein deacetylase/lipoamidase: D1815_02375, D1815_08675.
  NAD+ => Nicotinamide. NAD+ + Protein N6-acetyl-L-lysine + H2O <=> Nicotinamide + Protein lysine + O-Acetyl-ADP-ribose + H+ (R10634, EC 2.3.1.286). Catalysed by NAD-dependent protein deacetylase/lipoamidase: D1815_02375, D1815_08675.
  Nicotinamide D-ribonucleotide <=> Nicotinamide. Nicotinamide D-ribonucleotide + Diphosphate <=> Nicotinamide + 5-Phospho-alpha-D-ribose 1-diphosphate (R01271, EC 2.4.2.12). Catalysed by nicotinamide phosphoribosyltransferase: D1815_09795.
  Nicotinamide D-ribonucleotide => Nicotinamide-beta-riboside. Nicotinamide D-ribonucleotide + H2O <=> Nicotinamide-beta-riboside + Orthophosphate (R02323, EC 3.1.3.5). Catalysed by 5'-nucleotidase: D1815_01740; 5'/3'-nucleotidase: surE.
  Nicotinamide-beta-riboside <=> Nicotinamide. Nicotinamide-beta-riboside + Orthophosphate <=> Nicotinamide + alpha-D-Ribose 1-phosphate (R02294, EC 2.4.2.1). Catalysed by purine-nucleoside phosphorylase: D1815_14325; purine-nucleoside phosphorylase: deoD.
